TCA cycle in an organism or community that the file does not name
Subsystem of B_fragilis_HM_710 (behzadk/ParaGEM), a genome-scale metabolic model of an organism or community that the file does not name. It holds 4 reactions and 5 genes.
The model file names no subsystems; reactions are grouped by the subsystem or pathway that their identifiers have in BiGG, VMH, KEGG or MetaCyc, so a group may be only a fragment of its pathway.

1. 2-oxoglutarate synthase (rev) (OOR3r), EC 1.2.7.3
   2-Oxoglutarate + CoA + H+ + Oxidized ferredoxin -> CO2 + Succinyl-CoA + Reduced ferredoxin  (cytosol)

2. Pyruvate carboxylase (PC), EC 6.4.1.1
   ATP + Bicarbonate + Pyruvate -> ADP + H+ + Oxaloacetate + Phosphate  (cytosol)
   Genes: EIY94022_1 or EIY97793_1 or (EIY92626_1 and EIY94021_1)

3. Pyruvate dehydrogenase (dihydrolipoamide dehydrogenase) reversible (PDHcr), EC 1.8.1.4
   NAD+ + Dihydrolipoamide -> H+ + NADH + Lipoamide  (cytosol)
   Genes: EIZ00809_1

4. Oxoglutarate dehydrogenase (lipoamide) (AKGDa), EC 1.2.4.2
   2-Oxoglutarate + H+ + Lipoamide <-> CO2 + S Succinyldihydrolipoamide  (cytosol)

Genes: EIY94022_1, EIY97793_1, EIY92626_1, EIY94021_1, EIZ00809_1